Pathway: Metabolic pathways - Staphylococcus epidermidis ATCC 12228 (part 5 of 6)
KEGG pathway sep01100
Organism: Staphylococcus epidermidis ATCC 12228 (Prokaryotes > Bacteria > Bacilli > Staphylococcus)
The steps and any description are KEGG's general ones. This genome's genes are matched to them by orthology.

Further reactions
- D-Ribulose 5-phosphate <=> D-Ribitol 5-phosphate. D-Ribitol 5-phosphate + NADP+ <=> D-Ribulose 5-phosphate + NADPH + H+ (R01525, EC 1.1.1.405). Catalysed by ribitol-5-phosphate 2-dehydrogenase (NADP+): SE_0320.
- D-Ribulose 5-phosphate <=> D-Ribulose. ATP + D-Ribulose <=> ADP + D-Ribulose 5-phosphate (R01526, EC 2.7.1.16). Catalysed by L-ribulokinase: SE_1914.
- GTP <=> Guanosine 3'-diphosphate 5'-triphosphate. ATP + GTP <=> AMP + Guanosine 3'-diphosphate 5'-triphosphate (R00429, EC 2.7.6.5). Catalysed by GTP diphosphokinase / guanosine-3',5'-bis(diphosphate) 3'-diphosphatase: SE_1315; GTP pyrophosphokinase: SE_0695, SE_2052.
- Guanosine 3'-diphosphate 5'-triphosphate <=> Guanosine 3',5'-bis(diphosphate). Guanosine 3'-diphosphate 5'-triphosphate + H2O <=> Guanosine 3',5'-bis(diphosphate) + Orthophosphate (R03409, EC 3.6.1.11, 3.6.1.40). Catalysed by exopolyphosphatase / guanosine-5'-triphosphate,3'-diphosphate pyrophosphatase: SE_2033.
- Guanosine 3',5'-bis(diphosphate) <=> GDP. Guanosine 3',5'-bis(diphosphate) + H2O <=> GDP + Diphosphate (R00336, EC 3.1.7.2). Catalysed by GTP diphosphokinase / guanosine-3',5'-bis(diphosphate) 3'-diphosphatase: SE_1315.
- GDP <=> GTP. GTP + Pyruvate <=> GDP + Phosphoenolpyruvate (R00430, EC 2.7.1.40). Catalysed by pyruvate kinase: SE_1373.
- Guanine <=> GMP. GMP + Diphosphate <=> Guanine + 5-Phospho-alpha-D-ribose 1-diphosphate (R01229, EC 2.4.2.22, 2.4.2.8). Catalysed by hypoxanthine phosphoribosyltransferase: SE_2273; xanthine phosphoribosyltransferase: SE_2350.
- Xanthine <=> Xanthosine 5'-phosphate. Xanthosine 5'-phosphate + Diphosphate <=> Xanthine + 5-Phospho-alpha-D-ribose 1-diphosphate (R02142, EC 2.4.2.22, 2.4.2.8). Catalysed by hypoxanthine phosphoribosyltransferase: SE_2273; xanthine phosphoribosyltransferase: SE_2350.
- Xanthosine <=> Xanthine. Xanthosine + Orthophosphate <=> Xanthine + alpha-D-Ribose 1-phosphate (R02297, EC 2.4.2.1). Catalysed by purine-nucleoside phosphorylase: SE_1737.
- dGTP <=> dGMP. dGTP + H2O <=> dGMP + Diphosphate (R01855, EC 3.6.1.-). Catalysed by XTP/dITP diphosphohydrolase: SE_0844.
- Deoxyguanosine <=> dGMP. ATP + Deoxyguanosine <=> ADP + dGMP (R01967, EC 2.7.1.113). Catalysed by deoxyguanosine kinase: SE_0326.
- Deoxyguanosine <=> Guanine. Deoxyguanosine + Orthophosphate <=> Guanine + 2-Deoxy-D-ribose 1-phosphate (R01969, EC 2.4.2.1). Catalysed by purine-nucleoside phosphorylase: SE_1737.
- GTP <=> dGTP. GTP + Formate <=> dGTP + CO2 + H2O (R11633, EC 1.1.98.6). Catalysed by ribonucleoside-triphosphate reductase (formate): SE_2172.
- Dihydrofolate <=> Folate. Dihydrofolate + NAD+ <=> Folate + NADH + H+ (R02235, EC 1.5.1.3). Catalysed by dihydrofolate reductase: SE_1119.
- Folate <=> Tetrahydrofolate. Tetrahydrofolate + 2 NAD+ <=> Folate + 2 NADH + 2 H+ (R00937, EC 1.5.1.3). Catalysed by dihydrofolate reductase: SE_1119.
- Folinic acid <=> 5,10-Methenyltetrahydrofolate. ATP + Folinic acid + H+ <=> ADP + Orthophosphate + 5,10-Methenyltetrahydrofolate (R02301, EC 6.3.3.2). Catalysed by 5-formyltetrahydrofolate cyclo-ligase: SE_1236.
- Tetrahydrofolate <=> 10-Formyltetrahydrofolate. L-Methionyl-tRNA + 10-Formyltetrahydrofolate <=> Tetrahydrofolate + N-Formylmethionyl-tRNA (R03940, EC 2.1.2.9). Catalysed by methionyl-tRNA formyltransferase: SE_0891.
- Tetrahydrofolate <=> 5,10-Methenyltetrahydrofolate. 5'-Phosphoribosylglycinamide + 5,10-Methenyltetrahydrofolate + H2O <=> 5'-Phosphoribosyl-N-formylglycinamide + Tetrahydrofolate (R04326, EC 2.1.2.2). Catalysed by phosphoribosylglycinamide formyltransferase 1: SE_0770.
- Folate <=> Tetrahydrofolate. Tetrahydrofolate + 2 NADP+ <=> Folate + 2 NADPH + 2 H+ (R00940, EC 1.5.1.3). Catalysed by dihydrofolate reductase: SE_1119.
- Dihydrofolate <=> Folate. Dihydrofolate + NADP+ <=> Folate + NADPH + H+ (R02236, EC 1.5.1.3). Catalysed by dihydrofolate reductase: SE_1119.
- Adenosine <=> Adenine. Adenosine + Orthophosphate <=> Adenine + alpha-D-Ribose 1-phosphate (R01561, EC 2.4.2.1). Catalysed by purine-nucleoside phosphorylase: SE_1737; purine-nucleoside/S-methyl-5'-thioadenosine phosphorylase / adenosine deaminase: SE_0862.
- AMP <=> Adenine. AMP + Diphosphate <=> Adenine + 5-Phospho-alpha-D-ribose 1-diphosphate (R00190, EC 2.4.2.7). Catalysed by adenine phosphoribosyltransferase: SE_1317.
- dATP <=> dADP. dATP + Pyruvate <=> dADP + Phosphoenolpyruvate (R01138, EC 2.7.1.40). Catalysed by pyruvate kinase: SE_1373.
- dADP <=> dAMP. ATP + dAMP <=> ADP + dADP (R01547, EC 2.7.4.3). Catalysed by adenylate kinase: SE_1802.
- Deoxyadenosine <=> Adenine. Deoxyadenosine + Orthophosphate <=> Adenine + 2-Deoxy-D-ribose 1-phosphate (R02557, EC 2.4.2.1). Catalysed by purine-nucleoside phosphorylase: SE_1737.
- dAMP <=> Deoxyadenosine. ATP + Deoxyadenosine <=> ADP + dAMP (R02089, EC 2.7.1.76). Catalysed by deoxyadenosine/deoxycytidine kinase: SE_0325.
- ATP <=> dATP. ATP + Formate <=> dATP + CO2 + H2O (R11634, EC 1.1.98.6). Catalysed by ribonucleoside-triphosphate reductase (formate): SE_2172.
- L-Methionine <=> L-Methionine S-oxide. L-Methionine + Thioredoxin disulfide + H2O <=> L-Methionine S-oxide + Thioredoxin (R02025, EC 1.8.4.14). Catalysed by L-methionine (R)-S-oxide reductase: SE_1394.
- 1-(5'-Phosphoribosyl)-5-amino-4-imidazolecarboxamide <=> 5-Amino-4-imidazolecarboxyamide. 1-(5'-Phosphoribosyl)-5-amino-4-imidazolecarboxamide + Diphosphate <=> 5-Amino-4-imidazolecarboxyamide + 5-Phospho-alpha-D-ribose 1-diphosphate (R04378, EC 2.4.2.7). Catalysed by adenine phosphoribosyltransferase: SE_1317.
- Hypoxanthine <=> Deoxyinosine. Deoxyinosine + Orthophosphate <=> Hypoxanthine + 2-Deoxy-D-ribose 1-phosphate (R02748, EC 2.4.2.1). Catalysed by purine-nucleoside phosphorylase: SE_1737.
- IMP <=> Hypoxanthine. IMP + Diphosphate <=> Hypoxanthine + 5-Phospho-alpha-D-ribose 1-diphosphate (R01132, EC 2.4.2.8). Catalysed by hypoxanthine phosphoribosyltransferase: SE_2273.
- IMP <=> GMP. IMP + Ammonia + NADP+ <=> GMP + NADPH + H+ (R01134, EC 1.7.1.7). Catalysed by GMP reductase: SE_1019.
- Dimethylallyl diphosphate <=> tRNA containing 6-isopentenyladenosine. Dimethylallyl diphosphate + tRNA adenine <=> Diphosphate + tRNA containing 6-isopentenyladenosine (R01122, EC 2.5.1.75). Catalysed by tRNA dimethylallyltransferase: SE_0981.
- 3-Methyl-2-oxobutanoic acid <=> [Dihydrolipoyllysine-residue (2-methylpropanoyl)transferase] S-(2-methylpropanoyl)dihydrolipoyllysine. 3-Methyl-2-oxobutanoic acid + Enzyme N6-(lipoyl)lysine <=> [Dihydrolipoyllysine-residue (2-methylpropanoyl)transferase] S-(2-methylpropanoyl)dihydrolipoyllysine + CO2 (R01701, EC 1.2.4.4). Catalysed by 2-oxoisovalerate dehydrogenase E1 component subunit alpha: SE_1198; 2-oxoisovalerate dehydrogenase E1 component subunit beta: SE_1197.
- 2-Oxobutanoate <=> Propanoyl-CoA. 2-Oxobutanoate + CoA <=> Propanoyl-CoA + Formate (R06987, EC 2.3.1.54). Catalysed by formate C-acetyltransferase: SE_0214.
- 2-Oxobutanoate <=> 2-(alpha-Hydroxypropyl)thiamine diphosphate. 2-Oxobutanoate + Thiamin diphosphate <=> 2-(alpha-Hydroxypropyl)thiamine diphosphate + CO2 (R10996, EC 1.2.4.4). Catalysed by 2-oxoisovalerate dehydrogenase E1 component subunit alpha: SE_1198; 2-oxoisovalerate dehydrogenase E1 component subunit beta: SE_1197.
- 2-(alpha-Hydroxypropyl)thiamine diphosphate <=> Enzyme N6-(S-propyldihydrolipoyl)lysine. 2-(alpha-Hydroxypropyl)thiamine diphosphate + Enzyme N6-(lipoyl)lysine <=> Enzyme N6-(S-propyldihydrolipoyl)lysine + Thiamin diphosphate (R10997, EC 1.2.4.4). Catalysed by 2-oxoisovalerate dehydrogenase E1 component subunit alpha: SE_1198; 2-oxoisovalerate dehydrogenase E1 component subunit beta: SE_1197.
- (S)-3-Methyl-2-oxopentanoic acid <=> [Dihydrolipoyllysine-residue (2-methylpropanoyl)transferase] S-(2-methylbutanoyl)dihydrolipoyllysine. (S)-3-Methyl-2-oxopentanoic acid + Enzyme N6-(lipoyl)lysine <=> [Dihydrolipoyllysine-residue (2-methylpropanoyl)transferase] S-(2-methylbutanoyl)dihydrolipoyllysine + CO2 (R04225, EC 1.2.4.4). Catalysed by 2-oxoisovalerate dehydrogenase E1 component subunit alpha: SE_1198; 2-oxoisovalerate dehydrogenase E1 component subunit beta: SE_1197.
- (S)-2-Methylbutanoyl-CoA <=> [Dihydrolipoyllysine-residue (2-methylpropanoyl)transferase] S-(2-methylbutanoyl)dihydrolipoyllysine. (S)-2-Methylbutanoyl-CoA + Enzyme N6-(dihydrolipoyl)lysine <=> CoA + [Dihydrolipoyllysine-residue (2-methylpropanoyl)transferase] S-(2-methylbutanoyl)dihydrolipoyllysine (R03174, EC 2.3.1.168). Catalysed by 2-oxoisovalerate dehydrogenase E2 component (dihydrolipoyl transacylase): SE_1196.
- D-Fructose <=> D-Fructose 6-phosphate. ATP + D-Fructose <=> ADP + D-Fructose 6-phosphate (R00760, EC 2.7.1.4). Catalysed by fructokinase: SE_1639.
- D-Fructose 1-phosphate <=> Glycerone phosphate. D-Fructose 1-phosphate <=> Glycerone phosphate + D-Glyceraldehyde (R02568, EC 4.1.2.13). Catalysed by fructose-bisphosphate aldolase, class I: SE_2156; fructose-bisphosphate aldolase, class II: SE_1723.
- D-Fructose 1-phosphate <=> D-Fructose 1,6-bisphosphate. ATP + D-Fructose 1-phosphate <=> ADP + D-Fructose 1,6-bisphosphate (R13203, EC 2.7.1.56). Catalysed by 1-phosphofructokinase: SE_0471.
- D-Mannose <=> D-Mannose 6-phosphate. Protein N(pi)-phospho-L-histidine + D-Mannose <=> Protein histidine + D-Mannose 6-phosphate (R02630, EC 2.7.1.191). Catalysed by mannose PTS system EIIBCA component: SE_2228.
- D-Fructose <=> D-Fructose 1-phosphate. Protein N(pi)-phospho-L-histidine + D-Fructose <=> Protein histidine + D-Fructose 1-phosphate (R03232, EC 2.7.1.202). Catalysed by fructose PTS system EIIBC or EIIC component: SE_0472.
- alpha-D-Glucose <=> beta-D-Glucose (R01602, EC 5.1.3.3). Catalysed by aldose 1-epimerase: SE_1913.
- beta-D-Glucose <=> beta-D-Glucose 6-phosphate. ATP + beta-D-Glucose <=> ADP + beta-D-Glucose 6-phosphate (R01600, EC 2.7.1.2). Catalysed by glucokinase: SE_1233.
- alpha-D-Glucose 6-phosphate <=> alpha-D-Glucose. Protein N(pi)-phospho-L-histidine + D-Glucose <=> Protein histidine + alpha-D-Glucose 6-phosphate (R02738, EC 2.7.1.199). Catalysed by sugar PTS system EIIA component: SE_1115; glucose PTS system EIICBA or EIICB component: SE_2102.
- Cytidine <=> Uridine. Cytidine + H2O <=> Uridine + Ammonia (R01878, EC 3.5.4.5). Catalysed by cytidine deaminase: SE_1255.
- Cytidine <=> Cytosine. Cytidine + Orthophosphate <=> Cytosine + alpha-D-Ribose 1-phosphate (R02296, EC 2.4.2.2). Catalysed by pyrimidine-nucleoside phosphorylase: SE_1735.
- CMP <=> Cytidine. ATP + Cytidine <=> ADP + CMP (R00513, EC 2.7.1.48). Catalysed by uridine kinase: SE_1294.
- CMP <=> Cytidine. UTP + Cytidine <=> UDP + CMP (R00516). Catalysed by uridine kinase: SE_1294.
- CMP <=> Cytidine. GTP + Cytidine <=> GDP + CMP (R00517, EC 2.7.1.48). Catalysed by uridine kinase: SE_1294.
- CMP <=> Cytidine. dATP + Cytidine <=> dADP + CMP (R01548). Catalysed by uridine kinase: SE_1294.
- CMP <=> Cytidine. dGTP + Cytidine <=> dGDP + CMP (R02091). Catalysed by uridine kinase: SE_1294.
- CMP <=> Cytidine. dCTP + Cytidine <=> dCDP + CMP (R02371). Catalysed by uridine kinase: SE_1294.
- CMP <=> Cytidine. dUTP + Cytidine <=> dUDP + CMP (R02372). Catalysed by uridine kinase: SE_1294.
- CDP <=> CMP. ATP + CMP <=> ADP + CDP (R00512, EC 2.7.4.25). Catalysed by CMP/dCMP kinase: SE_1166.
- dUDP <=> dUMP. ATP + dUMP <=> ADP + dUDP (R02098, EC 2.7.4.9). Catalysed by dTMP kinase: SE_2301.
- dUMP <=> dCMP. dCMP + H2O <=> dUMP + Ammonia (R01663, EC 3.5.4.12). Catalysed by dCMP deaminase: SE_1275.
- dUTP <=> UTP. UTP + Formate <=> dUTP + CO2 + H2O (R11635, EC 1.1.98.6). Catalysed by ribonucleoside-triphosphate reductase (formate): SE_2172.
- CTP <=> dCTP. CTP + Formate <=> dCTP + CO2 + H2O (R11636, EC 1.1.98.6). Catalysed by ribonucleoside-triphosphate reductase (formate): SE_2172.
- D-Lysine <=> 6-Amino-2-oxohexanoate. D-Lysine + 2-Oxo acid <=> 6-Amino-2-oxohexanoate + D-Amino acid (R02851, EC 2.6.1.21). Catalysed by D-alanine transaminase: SE_1423.
- L-Serine <=> Dehydroalanine. L-Serine <=> Dehydroalanine + H2O (R00590, EC 4.3.1.17). Catalysed by L-serine dehydratase: SE_2080, SE_2081.
- L-Serine <=> 5,10-Methylenetetrahydromethanopterin. L-Serine + 5,6,7,8-Tetrahydromethanopterin <=> 5,10-Methylenetetrahydromethanopterin + Glycine + H2O (R09099, EC 2.1.2.1). Catalysed by glycine hydroxymethyltransferase: SE_1710.
- Uroporphyrinogen I <=> Coproporphyrinogen I. Uroporphyrinogen I <=> Coproporphyrinogen I + 4 CO2 (R04972, EC 4.1.1.37). Catalysed by uroporphyrinogen decarboxylase: SE_1513.
- Heme <=> Heme O. Heme + H2O + trans,trans-Farnesyl diphosphate <=> Heme O + Diphosphate (R07411, EC 2.5.1.141). Catalysed by heme o synthase: SE_0815.
- Heme O <=> Heme A. Heme O + H2O + 2 Acceptor <=> Heme A + 2 Reduced acceptor (R07412, EC 1.17.99.9). Catalysed by heme a synthase: SE_0814.
- Hydroxyproline <=> L-1-Pyrroline-3-hydroxy-5-carboxylate. Hydroxyproline + NAD+ <=> L-1-Pyrroline-3-hydroxy-5-carboxylate + NADH + H+ (R03291, EC 1.5.1.2). Catalysed by pyrroline-5-carboxylate reductase: SE_1186.
- Hydroxyproline <=> L-1-Pyrroline-3-hydroxy-5-carboxylate. Hydroxyproline + NADP+ <=> L-1-Pyrroline-3-hydroxy-5-carboxylate + NADPH + H+ (R03293, EC 1.5.1.2). Catalysed by pyrroline-5-carboxylate reductase: SE_1186.
- alpha-D-Ribose 1-phosphate <=> D-Ribose 5-phosphate (R01057, EC 5.4.2.2, 5.4.2.7). Catalysed by phosphoglucomutase: SE_2042; phosphopentomutase: SE_1734.
- UMP <=> Uracil. UMP + Diphosphate <=> Uracil + 5-Phospho-alpha-D-ribose 1-diphosphate (R00966, EC 2.4.2.9). Catalysed by uracil phosphoribosyltransferase: SE_1709; pyrimidine operon attenuation protein / uracil phosphoribosyltransferase: SE_0873.
- UMP <=> Uridine. UTP + Uridine <=> UDP + UMP (R00967). Catalysed by uridine kinase: SE_1294.
- UMP <=> Uridine. GTP + Uridine <=> GDP + UMP (R00968, EC 2.7.1.48). Catalysed by uridine kinase: SE_1294.
- UMP <=> Uridine. ITP + Uridine <=> IDP + UMP (R00970). Catalysed by uridine kinase: SE_1294.
- UMP <=> Uridine. dGTP + Uridine <=> dGDP + UMP (R01880). Catalysed by uridine kinase: SE_1294.
- UMP <=> Uridine. dTTP + Uridine <=> dTDP + UMP (R02097). Catalysed by uridine kinase: SE_1294.
- UMP <=> Uridine. dCTP + Uridine <=> dCDP + UMP (R02327). Catalysed by uridine kinase: SE_1294.
- UMP <=> Uridine. dUTP + Uridine <=> dUDP + UMP (R02332). Catalysed by uridine kinase: SE_1294.
- Thiamin diphosphate <=> Thiamin monophosphate. Thiamin diphosphate + H2O <=> Thiamin monophosphate + Orthophosphate (R00615, EC 3.6.1.-). Catalysed by ribosome biogenesis GTPase / thiamine phosphate phosphatase: SE_0896.
- Thiamin diphosphate <=> Thiamin triphosphate. Thiamin diphosphate + ADP <=> Thiamin triphosphate + AMP (R11319, EC 2.7.4.3). Catalysed by adenylate kinase: SE_1802.
- 1-Phosphatidyl-D-myo-inositol <=> Inositol 1-phosphate. 1-Phosphatidyl-D-myo-inositol + H2O <=> Inositol 1-phosphate + 1,2-Diacyl-sn-glycerol (R03332, EC 3.1.4.3). Catalysed by phospholipase C: SE_0008.
- Inositol 1-phosphate <=> myo-Inositol. Inositol 1-phosphate + H2O <=> myo-Inositol + Orthophosphate (R01185, EC 3.1.3.25). Catalysed by myo-inositol-1(or 4)-monophosphatase: SE_0805.
- Links Menaquinol and Menaquinone. 2 Menaquinol + Oxygen + n H+ <=> 2 Menaquinone + 2 H2O + n H+ (R09492, EC 7.1.1.5). Catalysed by cytochrome aa3-600 menaquinol oxidase subunit II: SE_0759; cytochrome aa3-600 menaquinol oxidase subunit I: SE_0758; cytochrome aa3-600 menaquinol oxidase subunit III: SE_0757; cytochrome aa3-600 menaquinol oxidase subunit IV: SE_0756.
- 2-Polyprenyl-6-methoxy-1,4-benzoquinone <=> 2-Polyprenyl-3-methyl-6-methoxy-1,4-benzoquinone. 2-Polyprenyl-6-methoxy-1,4-benzoquinone + S-Adenosyl-L-methionine <=> 2-Polyprenyl-3-methyl-6-methoxy-1,4-benzoquinone + S-Adenosyl-L-homocysteine (R08774). Catalysed by demethylmenaquinone methyltransferase / 2-methoxy-6-polyprenyl-1,4-benzoquinol methylase: SE_1158.
- Links Ubiquinol and Ubiquinone. 2 Ubiquinol + Oxygen + 4 H+ <=> 2 Ubiquinone + 2 H2O + 4 H+ (R11325, EC 7.1.1.7). Catalysed by cytochrome bd ubiquinol oxidase subunit I: SE_0784; cytochrome bd ubiquinol oxidase subunit II: SE_0785.
- L-Homocysteine <=> Hydrogen sulfide. L-Homocysteine + H2O <=> Hydrogen sulfide + Ammonia + 2-Oxobutanoate (R01283, EC 4.4.1.2). Catalysed by cystathionine gamma-lyase / homocysteine desulfhydrase: SE_2323.
- UDP-N-acetylmuramoyl-L-alanyl-gamma-D-glutamyl-meso-2,6-diaminopimelate <=> UDP-N-acetylmuramoyl-L-alanyl-D-glutamyl-6-carboxy-L-lysyl-D-alanyl-D-alanine. ATP + UDP-N-acetylmuramoyl-L-alanyl-gamma-D-glutamyl-meso-2,6-diaminopimelate + D-Alanyl-D-alanine <=> ADP + Orthophosphate + UDP-N-acetylmuramoyl-L-alanyl-D-glutamyl-6-carboxy-L-lysyl-D-alanyl-D-alanine (R04617, EC 6.3.2.10). Catalysed by UDP-N-acetylmuramoyl-tripeptide--D-alanyl-D-alanine ligase: SE_1680.
- UDP-N-acetylmuramoyl-L-alanyl-D-glutamyl-6-carboxy-L-lysyl-D-alanyl-D-alanine <=> Undecaprenyl-diphospho-N-acetylmuramoyl-L-alanyl-D-glutamyl-meso-2,6-diaminopimeloyl-D-alanyl-D-alanine. UDP-N-acetylmuramoyl-L-alanyl-D-glutamyl-6-carboxy-L-lysyl-D-alanyl-D-alanine + di-trans,poly-cis-Undecaprenyl phosphate <=> UMP + Undecaprenyl-diphospho-N-acetylmuramoyl-L-alanyl-D-glutamyl-meso-2,6-diaminopimeloyl-D-alanyl-D-alanine (R05630, EC 2.7.8.13). Catalysed by phospho-N-acetylmuramoyl-pentapeptide-transferase: SE_0857.
- Undecaprenyl-diphospho-N-acetylmuramoyl-L-alanyl-D-glutamyl-meso-2,6-diaminopimeloyl-D-alanyl-D-alanine <=> Undecaprenyl-diphospho-N-acetylmuramoyl-(N-acetylglucosamine)-L-alanyl-D-glutamyl-meso-2,6-diaminopimeloyl-D-alanyl-D-alanine. Undecaprenyl-diphospho-N-acetylmuramoyl-L-alanyl-D-glutamyl-meso-2,6-diaminopimeloyl-D-alanyl-D-alanine + UDP-N-acetyl-alpha-D-glucosamine <=> Undecaprenyl-diphospho-N-acetylmuramoyl-(N-acetylglucosamine)-L-alanyl-D-glutamyl-meso-2,6-diaminopimeloyl-D-alanyl-D-alanine + UDP (R05032, EC 2.4.1.227). Catalysed by UDP-N-acetylglucosamine--N-acetylmuramyl-(pentapeptide) pyrophosphoryl-undecaprenol N-acetylglucosamine transferase: SE_1110.
- Sucrose <=> D-Glucose + D-Fructose. Sucrose + H2O <=> D-Fructose + D-Glucose (R00801, EC 3.2.1.20, 3.2.1.26). Catalysed by alpha-glucosidase: SE_1191; beta-fructofuranosidase: SE_1640.
- D-Glucuronolactone <=> D-Glucarate. D-Glucuronolactone + NAD+ + 2 H2O <=> D-Glucarate + NADH + H+ (R02957, EC 1.2.1.3). Catalysed by aldehyde dehydrogenase (NAD+): SE_1720, SE_2071.
- O-Succinyl-L-homoserine <=> 2-Oxobutanoate. O-Succinyl-L-homoserine + H2O <=> 2-Oxobutanoate + Succinate + Ammonia (R00999, EC 2.5.1.48). Catalysed by cystathionine gamma-synthase: SE_2379.
- O-Succinyl-L-homoserine <=> L-Homocysteine. O-Succinyl-L-homoserine + Hydrogen sulfide <=> L-Homocysteine + Succinate (R01288, EC 2.5.1.48). Catalysed by cystathionine gamma-synthase: SE_2379.
- Indole-3-acetaldehyde <=> Indole-3-acetate. Indole-3-acetaldehyde + NAD+ + H2O <=> Indole-3-acetate + NADH + H+ (R02678, EC 1.2.1.3). Catalysed by aldehyde dehydrogenase (NAD+): SE_1720, SE_2071.
- 3-Hydroxyanthranilate <=> Cinnavalininate. 2 3-Hydroxyanthranilate + 4 Oxygen <=> Cinnavalininate + 2 Superoxide + 2 Hydrogen peroxide + 2 H+ (R02670, EC 1.11.1.6). Catalysed by catalase: SE_1016.
- Nicotinate D-ribonucleotide <=> Nicotinate. Nicotinate D-ribonucleotide + Diphosphate + ADP + Orthophosphate <=> Nicotinate + 5-Phospho-alpha-D-ribose 1-diphosphate + ATP + H2O + H+ (R01724, EC 6.3.4.21). Catalysed by nicotinate phosphoribosyltransferase: SE_1597.
- Nicotinate D-ribonucleoside <=> Nicotinate. Nicotinate D-ribonucleoside + Orthophosphate <=> Nicotinate + alpha-D-Ribose 1-phosphate + H+ (R02295, EC 2.4.2.1). Catalysed by purine-nucleoside phosphorylase: SE_1737.
- NAD+ <=> NADP+. ATP + NAD+ <=> ADP + NADP+ (R00104, EC 2.7.1.23). Catalysed by NAD+ kinase: SE_0696.
- NAD+ <=> Nicotinamide. NAD+ + Histone N6-acetyl-L-lysine + H2O <=> Nicotinamide + Histone-L-lysine + O-Acetyl-ADP-ribose + H+ (R10633, EC 2.3.1.286). Catalysed by NAD-dependent protein deacetylase/lipoamidase: SE_1789.
- NAD+ <=> Nicotinamide. NAD+ + Protein N6-acetyl-L-lysine + H2O <=> Nicotinamide + Protein lysine + O-Acetyl-ADP-ribose + H+ (R10634, EC 2.3.1.286). Catalysed by NAD-dependent protein deacetylase/lipoamidase: SE_1789.
- dGDP <=> dGTP. dGTP + Pyruvate <=> dGDP + Phosphoenolpyruvate (R01858, EC 2.7.1.40). Catalysed by pyruvate kinase: SE_1373.
- dGDP <=> dGMP. ATP + dGMP <=> ADP + dGDP (R02090, EC 2.7.4.8). Catalysed by guanylate kinase: SE_0885.
- dCDP <=> dCMP. ATP + dCMP <=> ADP + dCDP (R01665, EC 2.7.4.25). Catalysed by CMP/dCMP kinase: SE_1166.
- Links Enzyme N6-(lipoyl)lysine + 4-Methyl-2-oxopentanoate and [Dihydrolipoyllysine-residue (2-methylpropanoyl)transferase] S-(3-methylbutanoyl)dihydrolipoyllysine. 4-Methyl-2-oxopentanoate + Enzyme N6-(lipoyl)lysine <=> [Dihydrolipoyllysine-residue (2-methylpropanoyl)transferase] S-(3-methylbutanoyl)dihydrolipoyllysine + CO2 (R01702, EC 1.2.4.4). Catalysed by 2-oxoisovalerate dehydrogenase E1 component subunit alpha: SE_1198; 2-oxoisovalerate dehydrogenase E1 component subunit beta: SE_1197.
- L-Alanine <=> Pyruvate. L-Alanine + NAD+ + H2O <=> Pyruvate + Ammonia + NADH + H+ (R00396, EC 1.4.1.1). Catalysed by alanine dehydrogenase: SE_1384.
- L-Alanine <=> D-Alanine (R00401, EC 5.1.1.1). Catalysed by alanine racemase: SE_1079, SE_1674.
- 2,3-Dihydroxytoluene <=> 2-Hydroxy-6-keto-2,4-heptadienoate. 2,3-Dihydroxytoluene + Oxygen <=> 2-Hydroxy-6-keto-2,4-heptadienoate (R04089, EC 1.13.11.2). Catalysed by catechol 2,3-dioxygenase: SE_0869, SE_2070.
- L-Citrulline <=> L-Arginine. L-Arginine + H2O <=> L-Citrulline + Ammonia (R00552, EC 3.5.3.6). Catalysed by arginine deiminase: SE_0106, SE_2217.
- N(omega)-Hydroxyarginine <=> Nitric oxide. 2 N(omega)-Hydroxyarginine + Reduced flavodoxin + 2 Oxygen <=> 2 L-Citrulline + 2 Nitric oxide + Oxidized flavodoxin + 2 H2O (R11713, EC 1.14.14.47). Catalysed by nitric-oxide synthase, bacterial: SE_1598.
- D-Arginine <=> 5-Guanidino-2-oxopentanoate. D-Arginine + 2-Oxo acid <=> 5-Guanidino-2-oxopentanoate + D-Amino acid (R02924, EC 2.6.1.21). Catalysed by D-alanine transaminase: SE_1423.
- L-Arginine <=> N(omega)-Hydroxyarginine. 2 L-Arginine + 2 Reduced flavodoxin + 2 Oxygen <=> 2 N(omega)-Hydroxyarginine + 2 Oxidized flavodoxin + 2 H2O (R11712, EC 1.14.14.47). Catalysed by nitric-oxide synthase, bacterial: SE_1598.
- L-Citrulline <=> L-Arginine. 2 L-Arginine + 3 Reduced flavodoxin + 4 Oxygen <=> 2 L-Citrulline + 2 Nitric oxide + 3 Oxidized flavodoxin + 4 H2O (R11711, EC 1.14.14.47). Catalysed by nitric-oxide synthase, bacterial: SE_1598.
- Indole <=> L-Tryptophan. L-Serine + Indole <=> L-Tryptophan + H2O (R00674, EC 4.2.1.20). Catalysed by tryptophan synthase alpha chain: SE_1054; tryptophan synthase beta chain: SE_1053.
- Pyridoxamine phosphate <=> Pyridoxamine. ATP + Pyridoxamine <=> ADP + Pyridoxamine phosphate (R02493, EC 2.7.1.35). Catalysed by pyridoxine kinase: SE_0349.
- D-Glucono-1,5-lactone <=> beta-D-Glucose. beta-D-Glucose + NAD+ <=> D-Glucono-1,5-lactone + NADH + H+ (R01520, EC 1.1.1.47). Catalysed by glucose 1-dehydrogenase: SE_1830.
- D-Glucono-1,5-lactone <=> beta-D-Glucose. beta-D-Glucose + NADP+ <=> D-Glucono-1,5-lactone + NADPH + H+ (R01521, EC 1.1.1.47). Catalysed by glucose 1-dehydrogenase: SE_1830.
- D-Gluconic acid <=> 6-Phospho-D-gluconate. ATP + D-Gluconic acid <=> ADP + 6-Phospho-D-gluconate (R01737, EC 2.7.1.12). Catalysed by gluconokinase: SE_2045.
- O-Phospho-L-serine <=> L-Cysteine. O-Phospho-L-serine + Hydrogen sulfide <=> L-Cysteine + Orthophosphate (R07274, EC 2.5.1.47). Catalysed by cysteine synthase: SE_2270.
- Thiamine <=> 5-(2-Hydroxyethyl)-4-methylthiazole + 4-Amino-5-hydroxymethyl-2-methylpyrimidine. Thiamine + H2O <=> 4-Amino-5-hydroxymethyl-2-methylpyrimidine + 5-(2-Hydroxyethyl)-4-methylthiazole + H+ (R02133, EC 3.5.99.2). Catalysed by thiaminase (transcriptional activator TenA): SE_1693.
- N-Formyl-4-amino-5-aminomethyl-2-methylpyrimidine <=> 4-Amino-5-aminomethyl-2-methylpyrimidine. N-Formyl-4-amino-5-aminomethyl-2-methylpyrimidine + H2O <=> 4-Amino-5-aminomethyl-2-methylpyrimidine + Formate (R11313, EC 3.5.1.-). Catalysed by formylaminopyrimidine deformylase: SE_2035.
- 4-Amino-5-aminomethyl-2-methylpyrimidine <=> 4-Amino-5-hydroxymethyl-2-methylpyrimidine. 4-Amino-5-aminomethyl-2-methylpyrimidine + H2O <=> 4-Amino-5-hydroxymethyl-2-methylpyrimidine + Ammonia (R09993, EC 3.5.99.2). Catalysed by thiaminase (transcriptional activator TenA): SE_1693.
- Thymine <=> Thymidine. Thymidine + Orthophosphate <=> Thymine + 2-Deoxy-D-ribose 1-phosphate (R01570, EC 2.4.2.2). Catalysed by pyrimidine-nucleoside phosphorylase: SE_1735.
- Thymidine <=> dTMP. ATP + Thymidine <=> ADP + dTMP (R01567, EC 2.7.1.21). Catalysed by thymidine kinase: SE_1717.
- 7,8-Diaminononanoate <=> 8-Amino-7-(carboxyamino)nonanoate. 7,8-Diaminononanoate + CO2 <=> 8-Amino-7-(carboxyamino)nonanoate (R12933, EC 6.3.3.3). Catalysed by dethiobiotin synthetase: SE_0179.
- Biotin <=> Biotinyl-5'-AMP. ATP + Biotin <=> Diphosphate + Biotinyl-5'-AMP (R01074, EC 6.3.4.15). Catalysed by BirA family transcriptional regulator, biotin operon repressor / biotin---[acetyl-CoA-carboxylase] ligase: SE_1144.
- Biotinyl-5'-AMP <=> Holo-[carboxylase]. Biotinyl-5'-AMP + Apo-[carboxylase] <=> AMP + Holo-[carboxylase] (R05145, EC 6.3.4.15). Catalysed by BirA family transcriptional regulator, biotin operon repressor / biotin---[acetyl-CoA-carboxylase] ligase: SE_1144.
- Urea <=> HCO3-. Urea + 2 H2O <=> HCO3- + 2 Ammonia (R13420, EC 3.5.1.5). Catalysed by urease subunit alpha: SE_1863; urease subunit beta: SE_1862; urease subunit gamma: SE_1861.
- Maltose <=> D-Glucose. Maltose + H2O <=> 2 D-Glucose (R00028, EC 3.2.1.20). Catalysed by alpha-glucosidase: SE_1191.
- Tetrahydrobiopterin <=> 7,8-Dihydrobiopterin. Tetrahydrobiopterin + NADP+ <=> 7,8-Dihydrobiopterin + NADPH + H+ (R11765, EC 1.5.1.3). Catalysed by dihydrofolate reductase: SE_1119.
- Reduced FMN <=> FMN. Reduced FMN + NADP+ <=> FMN + NADPH + H+ (R05706, EC 1.5.1.38). Catalysed by FMN reductase (NADPH): SE_2355.
- L-Ribulose 5-phosphate <=> L-Ribulose. ATP + L-Ribulose <=> ADP + L-Ribulose 5-phosphate (R02439, EC 2.7.1.16). Catalysed by L-ribulokinase: SE_1914.
- Molybdoenzyme molybdenum cofactor <=> Guanylyl molybdenum cofactor. Molybdoenzyme molybdenum cofactor + GTP <=> Guanylyl molybdenum cofactor + Diphosphate (R11581, EC 2.7.7.77). Catalysed by molybdenum cofactor guanylyltransferase: SE_1842.
- 5-Oxoproline <=> L-Glutamate. ATP + 5-Oxoproline + 2 H2O <=> ADP + Orthophosphate + L-Glutamate (R00251, EC 3.5.2.9). Catalysed by 5-oxoprolinase (ATP-hydrolysing) subunit A: SE_1287.
- Propanoate <=> Propanoyl-CoA. ATP + Propanoate + CoA <=> AMP + Diphosphate + Propanoyl-CoA (R00925, EC 6.2.1.1). Catalysed by acetyl-CoA synthetase: SE_2161.
- Propanoate <=> Propanoyl phosphate. ATP + Propanoate <=> ADP + Propanoyl phosphate (R01353, EC 2.7.2.1). Catalysed by acetate kinase: SE_1387.
- Propanoate <=> Acrylic acid. Propanoate + NAD+ <=> Acrylic acid + NADH + H+ (R13136, EC 1.3.1.125). Catalysed by acrylate reductase: SE_0195.
- D-Tagatose 6-phosphate <=> D-Tagatose 1,6-bisphosphate. D-Tagatose 6-phosphate + ATP <=> D-Tagatose 1,6-bisphosphate + ADP (R03236, EC 2.7.1.11, 2.7.1.144). Catalysed by 6-phosphofructokinase 1: SE_1374; tagatose 6-phosphate kinase: SE_1785.
- D-Tagatose 1,6-bisphosphate <=> D-Glyceraldehyde 3-phosphate. D-Tagatose 1,6-bisphosphate <=> Glycerone phosphate + D-Glyceraldehyde 3-phosphate (R01069, EC 4.1.2.40). Catalysed by tagatose 1,6-diphosphate aldolase: SE_1784.
- D-Tagatose 6-phosphate <=> D-Tagatose 1,6-bisphosphate. CTP + D-Tagatose 6-phosphate <=> CDP + D-Tagatose 1,6-bisphosphate (R03237, EC 2.7.1.11). Catalysed by 6-phosphofructokinase 1: SE_1374.
- D-Tagatose 6-phosphate <=> D-Tagatose 1,6-bisphosphate. UTP + D-Tagatose 6-phosphate <=> UDP + D-Tagatose 1,6-bisphosphate (R03238, EC 2.7.1.11). Catalysed by 6-phosphofructokinase 1: SE_1374.
- D-Tagatose 6-phosphate <=> D-Tagatose 1,6-bisphosphate. ITP + D-Tagatose 6-phosphate <=> IDP + D-Tagatose 1,6-bisphosphate (R03239, EC 2.7.1.11). Catalysed by 6-phosphofructokinase 1: SE_1374.
- myo-Inositol 4-phosphate <=> myo-Inositol. myo-Inositol 4-phosphate + H2O <=> myo-Inositol + Orthophosphate (R01186, EC 3.1.3.25). Catalysed by myo-inositol-1(or 4)-monophosphatase: SE_0805.
- Glycerone <=> Glycerone phosphate. Phosphoenolpyruvate + Glycerone <=> Pyruvate + Glycerone phosphate (R01012, EC 2.7.1.121). Catalysed by phosphoenolpyruvate---glycerone phosphotransferase subunit DhaK: SE_0236; phosphoenolpyruvate---glycerone phosphotransferase subunit DhaL: SE_0237; phosphoenolpyruvate---glycerone phosphotransferase subunit DhaM: SE_0238.
- Glycerone <=> Glycerol. Glycerol + NAD+ <=> Glycerone + NADH + H+ (R01034, EC 1.1.1.6). Catalysed by glycerol dehydrogenase: SE_0235.
- 4-Aminobutyraldehyde <=> 4-Aminobutanoate. 4-Aminobutyraldehyde + NADP+ + H2O <=> 4-Aminobutanoate + NADPH + H+ (R01986, EC 1.2.1.3). Catalysed by aldehyde dehydrogenase (NAD+): SE_1720, SE_2071.
- 4-Aminobutyraldehyde <=> 4-Aminobutanoate. 4-Aminobutyraldehyde + NAD+ + H2O <=> 4-Aminobutanoate + NADH + H+ (R02549, EC 1.2.1.3). Catalysed by aldehyde dehydrogenase (NAD+): SE_1720, SE_2071.
- Putrescine <=> N-Acetylputrescine. Acetyl-CoA + Putrescine <=> CoA + N-Acetylputrescine (R01154, EC 2.3.1.57). Catalysed by diamine N-acetyltransferase: SE_0026, SE_0046, SE_2303.
